One subsystem of protein (wtscott31/megasphaera-mjr8396c-gem), a genome-scale metabolic model of Bifidobacterium adolescentis: 3 reactions and 2 genes.

1. Formate:tetrahydrofolate ligase (ADP-forming), EC 6.3.4.3
   ATP + Formate + Tetrahydrofolate → Phosphate + ADP + 10-Formyltetrahydrofolate  (cytosol)
   Genes: WP_034984144.1
   KEGG R00943; MetaNetX MNXR99672

2. 5,10-Methenyltetrahydrofolate 5-hydrolase(decyclizing), EC 3.5.4.9
   H2O + 5-10-Methenyltetrahydrofolate ⇌ H+ + 10-Formyltetrahydrofolate  (cytosol)
   Genes: WP_021913626.1
   KEGG R01655; MetaNetX MNXR101748

3. 5,10-methylenetetrahydrofolate:NADP+ oxidoreductase, EC 1.5.1.5
   NADP + 5-10-Methylenetetrahydrofolate ⇌ NADPH + 5-10-Methenyltetrahydrofolate  (cytosol)
   Genes: WP_021913626.1
   KEGG R01220; MetaNetX MNXR101749

Subsystem: reductive acetyl coenzyme A pathway I (homoacetogenic bacteria)